Cysteine Metabolism in Saccharomyces cerevisiae S288C
Subsystem of Results_151012_glucose_0.25_iMM904_NADcorrected_1127_FTHFLm_g_m_n_c (tlawrence3/Tasmanian-Devil), a genome-scale metabolic model of Saccharomyces cerevisiae S288C. It holds 4 reactions and 6 genes.
The model file names no subsystems; reactions are grouped by the subsystem or pathway that their identifiers have in BiGG, VMH, KEGG or MetaCyc, so a group may be only a fragment of its pathway.

reaction | equation | compartment | EC | gene rule | PMID
Sulfate adenylyltransferase  ADP | AMP <-> Adenosine 5 phosphosulfate | cytosol | 2.7.7.5 | APA1 | -
Adenylyl-sulfate kinase | Adenosine 5 phosphosulfate -> 3 Phosphoadenylyl sulfate | cytosol | 2.7.1.25 | MET14 | -
Phosphoadenylyl-sulfate reductase (thioredoxin) | 3 Phosphoadenylyl sulfate + Reduced_thioredoxin -> Adenosine 3 5 bisphosphate + Oxidized_thioredoxin | cytosol | 1.8.4.8 | (MET16 and TRX1) or (MET16 and TRX2) | -
3',5'-bisphosphate nucleotidase | Adenosine 3 5 bisphosphate -> AMP | cytosol | 3.1.3.7, 3.1.3.97 | MET22 | -

Genes: MET14, MET22, MET16, TRX1, TRX2, APA1